Pathway: 2-Oxocarboxylic acid metabolism - Heliorestis convoluta
KEGG pathway hcv01210
Organism: Heliorestis convoluta (Prokaryotes > Bacteria > Clostridia > Heliorestis)
Derived from the reference map by orthology, which does not show that the pathway is active here.
Class: Pathway map

2-Oxocarboxylic acids, also called 2-oxo acids and alpha-keto acids, are the most elementary set of metabolites that includes pyruvate (2-oxopropanoate), 2-oxobutanoate, oxaloacetate (2-oxosuccinate) and 2-oxoglutarate. This diagram illustrates the architecture of chain extension and modification reaction modules for 2-oxocarboxylic acids. The chain extension module RM001 is a tricarboxylic pathway where acetyl-CoA derived carbon is used to extend the chain length by one. The chain modification modules RM002 (including RM032) and RM033, together with a reductive amination step (RC00006 or RC00036), generate basic and branched-chain amino acids, respectively. The modification module RM030 is used in the biosynthesis of glucosinolates, a class of plant secondary metabolites, for conversion to oxime followed by addition of thio-glucose moiety. Furthermore, the chain extension from 2-oxoadipate to 2-oxosuberate is followed by coenzyme B biosynthesis in methonogenic archaea.

Valine/isoleucine biosynthesis, pyruvate => valine / 2-oxobutanoate => isoleucine (module M00019, complete in this genome):
1) Pyruvate => (S)-2-Acetolactate. (S)-2-Acetolactate + CO2 <=> 2 Pyruvate (R00226, EC 2.2.1.6). Catalysed by acetolactate synthase I/II/III large subunit: FTV88_0232, FTV88_1678; acetolactate synthase I/III small subunit: FTV88_0230, FTV88_1679.
2) (S)-2-Acetolactate <=> 3-Hydroxy-3-methyl-2-oxobutanoic acid (R05071, EC 1.1.1.86). Catalysed by ketol-acid reductoisomerase: ilvC (FTV88_0231).
3) 3-Hydroxy-3-methyl-2-oxobutanoic acid => (R)-2,3-Dihydroxy-3-methylbutanoate. (R)-2,3-Dihydroxy-3-methylbutanoate + NADP+ <=> 3-Hydroxy-3-methyl-2-oxobutanoic acid + NADPH + H+ (R04440, EC 1.1.1.86). Catalysed by ketol-acid reductoisomerase: ilvC.
- Alternative to steps 2-3: (S)-2-Acetolactate => (R)-2,3-Dihydroxy-3-methylbutanoate. (R)-2,3-Dihydroxy-3-methylbutanoate + NADP+ <=> (S)-2-Acetolactate + NADPH + H+ (R04439, EC 1.1.1.86). Catalysed by ketol-acid reductoisomerase: ilvC.
4) (R)-2,3-Dihydroxy-3-methylbutanoate => 3-Methyl-2-oxobutanoic acid. (R)-2,3-Dihydroxy-3-methylbutanoate <=> 3-Methyl-2-oxobutanoic acid + H2O (R04441, EC 4.2.1.9). Catalysed by dihydroxy-acid dehydratase: ilvD (FTV88_0229).
5) 3-Methyl-2-oxobutanoic acid <=> L-Valine. L-Valine + 2-Oxoglutarate <=> 3-Methyl-2-oxobutanoic acid + L-Glutamate (R01214, EC 2.6.1.42). Catalysed by branched-chain amino acid aminotransferase: FTV88_0228, FTV88_0906.
6) New starting compound: 2-Oxobutanoate => (S)-2-Aceto-2-hydroxybutanoate. Pyruvate + 2-Oxobutanoate <=> (S)-2-Aceto-2-hydroxybutanoate + CO2 (R08648, EC 2.2.1.6). Catalysed by acetolactate synthase I/II/III large subunit: FTV88_0232, FTV88_1678; acetolactate synthase I/III small subunit: FTV88_0230, FTV88_1679.
7) (S)-2-Aceto-2-hydroxybutanoate <=> (R)-3-Hydroxy-3-methyl-2-oxopentanoate (R05069, EC 1.1.1.86). Catalysed by ketol-acid reductoisomerase: ilvC.
8) (R)-3-Hydroxy-3-methyl-2-oxopentanoate => (R)-2,3-Dihydroxy-3-methylpentanoate. (R)-2,3-Dihydroxy-3-methylpentanoate + NADP+ <=> (R)-3-Hydroxy-3-methyl-2-oxopentanoate + NADPH + H+ (R05068, EC 1.1.1.86). Catalysed by ketol-acid reductoisomerase: ilvC.
9) (R)-2,3-Dihydroxy-3-methylpentanoate => (S)-3-Methyl-2-oxopentanoic acid. (R)-2,3-Dihydroxy-3-methylpentanoate <=> (S)-3-Methyl-2-oxopentanoic acid + H2O (R05070, EC 4.2.1.9). Catalysed by dihydroxy-acid dehydratase: ilvD.
10) (S)-3-Methyl-2-oxopentanoic acid <=> L-Isoleucine. L-Isoleucine + 2-Oxoglutarate <=> (S)-3-Methyl-2-oxopentanoic acid + L-Glutamate (R02199, EC 2.6.1.42). Catalysed by branched-chain amino acid aminotransferase: FTV88_0228, FTV88_0906.

Ornithine biosynthesis, glutamate => ornithine (module M00028, complete in this genome):
1) L-Glutamate => N-Acetyl-L-glutamate. Acetyl-CoA + L-Glutamate <=> CoA + N-Acetyl-L-glutamate (R00259, EC 2.3.1.1). Catalysed by amino-acid N-acetyltransferase: FTV88_0980; glutamate N-acetyltransferase / amino-acid N-acetyltransferase: argJ (FTV88_3067).
2) N-Acetyl-L-glutamate => N-Acetyl-L-glutamate 5-phosphate. ATP + N-Acetyl-L-glutamate <=> ADP + N-Acetyl-L-glutamate 5-phosphate (R02649, EC 2.7.2.8). Catalysed by acetylglutamate kinase: argB (FTV88_3066).
3) N-Acetyl-L-glutamate 5-phosphate => N-Acetyl-L-glutamate 5-semialdehyde. N-Acetyl-L-glutamate 5-semialdehyde + Orthophosphate + NADP+ <=> N-Acetyl-L-glutamate 5-phosphate + NADPH + H+ (R03443, EC 1.2.1.38). Catalysed by N-acetyl-gamma-glutamyl-phosphate reductase: argC (FTV88_3068).
4) N-Acetyl-L-glutamate 5-semialdehyde => N-Acetylornithine. N-Acetylornithine + 2-Oxoglutarate <=> N-Acetyl-L-glutamate 5-semialdehyde + L-Glutamate (R02283, EC 2.6.1.11). Catalysed by acetylornithine/N-succinyldiaminopimelate aminotransferase: argD (FTV88_3065).
5) N-Acetylornithine => L-Ornithine. N-Acetylornithine + L-Glutamate <=> L-Ornithine + N-Acetyl-L-glutamate (R02282, EC 2.3.1.35). Catalysed by glutamate N-acetyltransferase / amino-acid N-acetyltransferase: argJ.

Leucine biosynthesis, 2-oxoisovalerate => 2-oxoisocaproate (module M00432, complete in this genome):
1) 3-Methyl-2-oxobutanoic acid + Acetyl-CoA => alpha-Isopropylmalate. alpha-Isopropylmalate + CoA <=> Acetyl-CoA + 3-Methyl-2-oxobutanoic acid + H2O (R01213, EC 2.3.3.13). Catalysed by 2-isopropylmalate synthase: leuA (FTV88_0233), cimA (FTV88_0237).
2) alpha-Isopropylmalate => (2R,3S)-3-Isopropylmalate. alpha-Isopropylmalate <=> 2-Isopropylmaleate + H2O (R03968, EC 4.2.1.33). Catalysed by 3-isopropylmalate/(R)-2-methylmalate dehydratase large subunit: leuC (FTV88_0234); 3-isopropylmalate/(R)-2-methylmalate dehydratase small subunit: leuD (FTV88_0235). Then: (2R,3S)-3-Isopropylmalate <=> 2-Isopropylmaleate + H2O (R04001, EC 4.2.1.33). Catalysed by 3-isopropylmalate/(R)-2-methylmalate dehydratase large subunit: leuC; 3-isopropylmalate/(R)-2-methylmalate dehydratase small subunit: leuD.
3) (2R,3S)-3-Isopropylmalate => 4-Methyl-2-oxopentanoate. (2R,3S)-3-Isopropylmalate + NAD+ <=> (2S)-2-Isopropyl-3-oxosuccinate + NADH + H+ (R04426, EC 1.1.1.85). Catalysed by 3-isopropylmalate dehydrogenase: leuB (FTV88_0236). Then: 4-Methyl-2-oxopentanoate + CO2 <=> (2S)-2-Isopropyl-3-oxosuccinate (R01652). Non-enzymatic.

Citrate cycle, first carbon oxidation, oxaloacetate => 2-oxoglutarate (module M00010, partly present):
1) Oxaloacetate + Acetyl-CoA => Citrate. Reaction R00351. No gene is listed for this step.
2) Citrate => Isocitrate. Citrate <=> cis-Aconitate + H2O (R01325, EC 4.2.1.3). Catalysed by aconitate hydratase: FTV88_0972. Then: Isocitrate <=> cis-Aconitate + H2O (R01900, EC 4.2.1.3). Catalysed by aconitate hydratase: FTV88_0972. Alternatively: Citrate <=> Isocitrate (R01324, EC 4.2.1.3). Catalysed by aconitate hydratase: FTV88_0972.
3) Isocitrate => 2-Oxoglutarate. Isocitrate + NADP+ <=> Oxalosuccinate + NADPH + H+ (R01899, EC 1.1.1.42). Catalysed by isocitrate dehydrogenase: icd (FTV88_2412). Then: Oxalosuccinate <=> 2-Oxoglutarate + CO2 (R00268, EC 1.1.1.42). Catalysed by isocitrate dehydrogenase: icd. Alternatively: Isocitrate + NADP+ <=> 2-Oxoglutarate + CO2 + NADPH + H+ (R00267, EC 1.1.1.42). Catalysed by isocitrate dehydrogenase: icd.

Isoleucine biosynthesis, pyruvate => 2-oxobutanoate (module M00535, partly present):
1) Pyruvate => (R)-2-Methylmalate. Reaction R07399. No gene is listed for this step.
2) (R)-2-Methylmalate => 2-Methylmaleate. (R)-2-Methylmalate <=> 2-Methylmaleate + H2O (R03896, EC 4.2.1.35). Catalysed by 3-isopropylmalate/(R)-2-methylmalate dehydratase large subunit: leuC; 3-isopropylmalate/(R)-2-methylmalate dehydratase small subunit: leuD.
3) 2-Methylmaleate => D-erythro-3-Methylmalate. 2-Methylmaleate + H2O <=> D-erythro-3-Methylmalate (R03898, EC 4.2.1.35). Catalysed by 3-isopropylmalate/(R)-2-methylmalate dehydratase large subunit: leuC; 3-isopropylmalate/(R)-2-methylmalate dehydratase small subunit: leuD.
4) D-erythro-3-Methylmalate => 2-Oxobutanoate. 2-Oxobutanoate + CO2 + NADH + H+ <=> D-erythro-3-Methylmalate + NAD+ (R00994, EC 1.1.1.85). Catalysed by 3-isopropylmalate dehydrogenase: leuB.

Further reactions:
- L-Aspartate => 4-Phospho-L-aspartate. ATP + L-Aspartate <=> ADP + 4-Phospho-L-aspartate (R00480, EC 2.7.2.4). Catalysed by aspartate kinase: FTV88_1647, FTV88_2139.
- 4-Phospho-L-aspartate => L-Aspartate 4-semialdehyde. L-Aspartate 4-semialdehyde + Orthophosphate + NADP+ <=> 4-Phospho-L-aspartate + NADPH + H+ (R02291, EC 1.2.1.11). Catalysed by aspartate-semialdehyde dehydrogenase: asd (FTV88_2138).
- Links 2-Oxoglutarate + L-Phenylalanine and L-Glutamate + Phenylpyruvate. L-Phenylalanine + 2-Oxoglutarate <=> Phenylpyruvate + L-Glutamate (R00694, EC 2.6.1.1). Catalysed by aspartate aminotransferase: FTV88_0212.
- Links 2-Oxoglutarate + L-Tyrosine and L-Glutamate + 3-(4-Hydroxyphenyl)pyruvate. L-Tyrosine + 2-Oxoglutarate <=> 3-(4-Hydroxyphenyl)pyruvate + L-Glutamate (R00734, EC 2.6.1.1). Catalysed by aspartate aminotransferase: FTV88_0212.
- 2-Oxoglutarate => Succinyl-CoA. 2 Reduced ferredoxin + Succinyl-CoA + CO2 + 2 H+ <=> 2 Oxidized ferredoxin + 2-Oxoglutarate + CoA (R01197, EC 1.2.7.11, 1.2.7.3). Catalysed by 2-oxoglutarate/2-oxoacid ferredoxin oxidoreductase subunit alpha: FTV88_0329, FTV88_2562, vorB (FTV88_3215); 2-oxoglutarate/2-oxoacid ferredoxin oxidoreductase subunit beta: korB (FTV88_0328), FTV88_2563, FTV88_3216; 2-oxoglutarate ferredoxin oxidoreductase subunit delta: FTV88_2565, FTV88_3214; 2-oxoglutarate ferredoxin oxidoreductase subunit gamma: FTV88_0327, FTV88_2564, oorC (FTV88_3217).
- Pyruvate => Acetyl-CoA. 2 Reduced ferredoxin + Acetyl-CoA + CO2 + 2 H+ <=> 2 Oxidized ferredoxin + Pyruvate + CoA (R01196, EC 1.2.7.11). Catalysed by 2-oxoglutarate/2-oxoacid ferredoxin oxidoreductase subunit alpha: FTV88_0329, FTV88_2562, vorB; 2-oxoglutarate/2-oxoacid ferredoxin oxidoreductase subunit beta: korB, FTV88_2563, FTV88_3216.
- 2-Oxobutanoate <=> (S)-2-Aminobutanoate. (S)-2-Aminobutanoate + 2-Oxoglutarate <=> 2-Oxobutanoate + L-Glutamate (R10991, EC 2.6.1.42). Catalysed by branched-chain amino acid aminotransferase: FTV88_0228, FTV88_0906.
- Oxaloacetate <=> L-Aspartate. L-Aspartate + 2-Oxoglutarate <=> Oxaloacetate + L-Glutamate (R00355, EC 2.6.1.1). Catalysed by aspartate aminotransferase: FTV88_0212.
- alpha-Isopropylmalate => (2R,3S)-3-Isopropylmalate. (2R,3S)-3-Isopropylmalate <=> alpha-Isopropylmalate (R10170, EC 4.2.1.33). Catalysed by 3-isopropylmalate/(R)-2-methylmalate dehydratase large subunit: leuC; 3-isopropylmalate/(R)-2-methylmalate dehydratase small subunit: leuD.
- (2R,3S)-3-Isopropylmalate => 4-Methyl-2-oxopentanoate. (2R,3S)-3-Isopropylmalate + NAD+ <=> 4-Methyl-2-oxopentanoate + CO2 + NADH + H+ (R10052, EC 1.1.1.85). Catalysed by 3-isopropylmalate dehydrogenase: leuB.
- 4-Methyl-2-oxopentanoate <=> L-Leucine. L-Leucine + 2-Oxoglutarate <=> 4-Methyl-2-oxopentanoate + L-Glutamate (R01090, EC 2.6.1.42). Catalysed by branched-chain amino acid aminotransferase: FTV88_0228, FTV88_0906.
- 2-(2'-Methylthio)ethylmalic acid <=> 3-(2'-Methylthio)ethylmalic acid (R08620, EC 4.2.1.170). Catalysed by 3-isopropylmalate/(R)-2-methylmalate dehydratase large subunit: leuC.
- Links 2-Oxo-5-methylthiopentanoic acid and Homomethionine. 2-Oxo-5-methylthiopentanoic acid + L-Amino acid <=> Homomethionine + 2-Oxo acid (R08622, EC 2.6.1.-). Catalysed by branched-chain amino acid aminotransferase: FTV88_0228, FTV88_0906.
- 2-(3'-Methylthio)propylmalic acid <=> 3-(3'-Methylthio)propylmalic acid (R08624, EC 4.2.1.170). Catalysed by 3-isopropylmalate/(R)-2-methylmalate dehydratase large subunit: leuC.
- Links 2-Oxo-6-methylthiohexanoic acid and Dihomomethionine. 2-Oxo-6-methylthiohexanoic acid + L-Amino acid <=> Dihomomethionine + 2-Oxo acid (R08626, EC 2.6.1.-). Catalysed by branched-chain amino acid aminotransferase: FTV88_0228, FTV88_0906.
- 2-(4'-Methylthio)butylmalic acid <=> 3-(4'-Methylthio)butylmalic acid (R08628, EC 4.2.1.170). Catalysed by 3-isopropylmalate/(R)-2-methylmalate dehydratase large subunit: leuC.
- 2-(5'-Methylthio)pentylmalic acid <=> 3-(5'-Methylthio)pentylmalic acid (R08634, EC 4.2.1.170). Catalysed by 3-isopropylmalate/(R)-2-methylmalate dehydratase large subunit: leuC.
- 2-(6'-Methylthio)hexylmalic acid <=> 3-(6'-Methylthio)hexylmalic acid (R08641, EC 4.2.1.170). Catalysed by 3-isopropylmalate/(R)-2-methylmalate dehydratase large subunit: leuC.
- 2-(7'-Methylthio)heptylmalic acid <=> 3-(7'-Methylthio)heptylmalic acid (R08645, EC 4.2.1.170). Catalysed by 3-isopropylmalate/(R)-2-methylmalate dehydratase large subunit: leuC.

Modules complete in this genome:
- Valine/isoleucine biosynthesis, pyruvate => valine / 2-oxobutanoate => isoleucine (M00019)
- Ornithine biosynthesis, glutamate => ornithine (M00028)
- Citrate cycle, second carbon oxidation, 2-oxoglutarate => oxaloacetate (M00011)
- Leucine biosynthesis, 2-oxoisovalerate => 2-oxoisocaproate (M00432)

Related pathways:
- Citrate cycle (TCA cycle); Arginine biosynthesis; Alanine, aspartate and glutamate metabolism; Glycine, serine and threonine metabolism; Cysteine and methionine metabolism; Valine, leucine and isoleucine biosynthesis; Lysine biosynthesis; Lysine degradation; Pyruvate metabolism; Propanoate metabolism; Methane metabolism
